Porphyrin and chlorophyll metabolism in Lacticaseibacillus rhamnosus
Subsystem of Lactobacillus rhamnosus strain 214_LRHA (Tjmoutinho/Lactobacillus), a genome-scale metabolic model of Lacticaseibacillus rhamnosus. It holds 14 reactions and 3 genes.
The model file names no subsystems; reactions are grouped by the subsystem or pathway that their identifiers have in BiGG, VMH, KEGG or MetaCyc, so a group may be only a fragment of its pathway.

1. L-Glutamate:tRNA(Glu) ligase (AMP-forming), EC 6.1.1.17, 6.1.1.24
   ATP + L-Glutamate + tRNA-Glu -> PPi + AMP + H+ + L-Glutamyl-tRNA-Glu  (cytosol)
   Genes: 47715__SBML_DOTfSBML_DOT__peg_._1324

2. Coproporphyrinogen:oxygen oxidoreductase(decarboxylating), EC 1.3.3.3
   O2 + 2 H+ + CoproporphyrinogenIII <-> 2 H2O + 2 CO2 + ProtoporphyrinogenIX  (cytosol)
   Genes: 47715__SBML_DOTfSBML_DOT__peg_._119

3. protoheme ferro-lyase (protoporphyrin-forming), EC 4.99.1.1
   Protoporphyrin + Fe2+ <-> Heme + 2 H+  (cytosol)
   Genes: 47715__SBML_DOTfSBML_DOT__peg_._369

4. Uroporphyrinogen-III carboxy-lyase, EC 4.1.1.37
   4 CO2 + CoproporphyrinogenIII -> 4 H+ + UroporphyrinogenIII  (cytosol)

5. S-Adenosyl-L-methionine:uroporphyrin-III C-methyltransferase, EC 2.1.1.107
   2 S-Adenosyl-L-methionine + UroporphyrinogenIII -> 2 S-Adenosyl-homocysteine + H+ + Precorrin 2  (cytosol)

6. S-Adenosyl-L-methionine:uroporphyrin-III C-methyltransferase, EC 1.3.1.76
   NAD + Precorrin 2 -> NADH + 2 H+ + Sirohydrochlorin  (cytosol)

7. S-Adenosyl-L-methionine:uroporphyrin-III C-methyltransferase, EC 4.99.1.4
   Sirohydrochlorin + Fe2+ -> 2 H+ + Siroheme  (cytosol)

8. Nicotinate-nucleotide:dimethylbenzimidazole phospho-D-ribosyltransferase, EC 2.4.2.21
   Nicotinate ribonucleotide + Dimethylbenzimidazole -> H+ + Niacin + alpha-Ribazole 5'-phosphate  (cytosol)

9. alpha-ribazole 5-phosphate phosphatase, EC 3.1.3.73
   H2O + alpha-Ribazole 5'-phosphate -> Phosphate + alpha-Ribazole  (cytosol)

10. Adenosylcobalamin 5'-phosphate synthase, EC 2.7.8.26
   alpha-Ribazole + Adenosylcobinamide-GDP -> H+ + GMP + Calomide  (cytosol)

11. Protoporphyrinogen-IX:oxygen oxidoreductase, EC 1.3.3.4
   6 H2O + 2 Protoporphyrin -> 3 O2 + 2 ProtoporphyrinogenIX  (cytosol)

12. ATP:cobinamide Cobeta-adenosyltransferase, EC 2.5.1.17
   ATP + H+ + Cobinamide -> Triphosphate + Adenosyl cobinamide  (cytosol)

13. rxn04413, EC 2.7.1.156
   GTP + Adenosyl cobinamide -> GDP + H+ + Adenosyl cobinamide phosphate  (cytosol)

14. Adenosyl cobinamide phosphate guanyltransferase, EC 2.7.7.62
   GTP + Adenosyl cobinamide phosphate -> PPi + H+ + Adenosylcobinamide-GDP  (cytosol)

Genes: 47715__SBML_DOTfSBML_DOT__peg_._1324, 47715__SBML_DOTfSBML_DOT__peg_._119, 47715__SBML_DOTfSBML_DOT__peg_._369